NAD metabolism in Lactobacillus delbrueckii subsp bulgaricus ND02
Subsystem of AGORA2 Lactobacillus delbrueckii subsp bulgaricus ND02, a genome-scale metabolic model of Lactobacillus delbrueckii subsp bulgaricus ND02, version 2.01. It holds 11 reactions and 11 genes.
Reactions are grouped by the subsystem they have in other AGORA2 strains.

1. NAD Kinase, EC 2.7.1.23
   ATP + Nicotinamide adenine dinucleotide → ADP + proton + Nicotinamide adenine dinucleotide phosphate  (cytoplasm)
   Genes: WP_002877050.1 or LDBND_RS02605

2. NAD kinase (dTTP), EC 2.7.1.23
   dTTP + Nicotinamide adenine dinucleotide → dTDP + proton + Nicotinamide adenine dinucleotide phosphate  (cytoplasm)
   Genes: LDBND_RS02605 or WP_002877050.1

3. nicotinamide-nucleotide adenylyltransferase, EC 2.7.7.1, 2.7.7.18
   ATP + proton + NMN → Nicotinamide adenine dinucleotide + Diphosphate  (cytoplasm)
   Genes: LDBND_RS07155

4. NMN phosphatase, EC 3.1.3.2
   ADP + proton + NMN → ATP + N-Ribosylnicotinamide  (cytoplasm)
   Genes: LDBND_RS06340

5. nicotinamidase, EC 3.5.1.19
   Water + Nicotinamide → Nicotinate + Ammonium  (cytoplasm)
   Genes: LDBND_RS01360

6. NAPRTase, EC 2.4.2.11
   proton + Nicotinate + 5-Phospho-alpha-D-ribose 1-diphosphate → Nicotinate D-ribonucleotide + Diphosphate  (cytoplasm)
   Genes: WP_013439066.1 or LDBND_RS01355

7. Nicotinate-Nucleotide Adenylyltransferase, EC 2.7.7.1, 2.7.7.18
   ATP + proton + Nicotinate D-ribonucleotide → Deamino-NAD+ + Diphosphate  (cytoplasm)
   Genes: 767455.3.1445.peg

8. NAD synthase (nh3), EC 6.3.1.5, 6.3.5.1
   ATP + Deamino-NAD+ + Ammonium → AMP + proton + Nicotinamide adenine dinucleotide + Diphosphate  (cytoplasm)
   Genes: 767455.3.397.peg

9. NAD Synthase (Glutamine-Hydrolysing), EC 6.3.5.1
   ATP + Deamino-NAD+ + L-glutamine + Water → AMP + L-glutamate + proton + Nicotinamide adenine dinucleotide + Diphosphate  (cytoplasm)
   Genes: WP_013439866.1

10. Nicotinate-nucleotide dimethylbenzimidazole phosphoribosyltransferase, EC 2.4.2.21
   5,6-Dimethylbenzimidazole + Nicotinate D-ribonucleotide → N1-(5-Phospho-alpha-D-ribosyl)-5,6-dimethylbenzimidazole + proton + Nicotinate  (cytoplasm)

11. Nicotinate D-Ribonucleotide Phosphohydrolase, EC 3.1.3.-, 3.1.3.5
   Water + Nicotinate D-ribonucleotide → Nicotinate D-ribonucleoside + hydrogenphosphate  (cytoplasm)
   Genes: LDBND_RS06560